One subsystem of AGORA2 Escherichia coli PA4, a genome-scale metabolic model of Escherichia coli PA4, version 2.01: 23 reactions and 31 genes.

1. aconitase (half-reaction A, Citrate hydro-lyase), EC 4.2.1.3
   Citrate <=> cis-Aconitate + H2O  (cytosol)
   Genes: BC47_RS24435 or (BC47_RS16565 and BC47_RS16565)
   MetaNetX MNXR443

2. aconitase (half-reaction B, Isocitrate hydro-lyase), EC 4.2.1.3
   cis-Aconitate + H2O <=> Isocitrate  (cytosol)
   Genes: BC47_RS24435 or (BC47_RS16565 and BC47_RS16565)
   MetaNetX MNXR30609

3. isocitrate dehydrogenase NAD irreversible
   Isocitrate + NAD+ => 2-Oxoglutarate + CO2 + NADH  (cytosol)

4. 2-oxoglutarate dehydrogenase, EC 1.2.4.2
   2-Oxoglutarate + H+ + Thiamine diphosphate => 3-Carboxy-1-hydroxypropyl-ThPP + CO2  (cytosol)
   Genes: 1005489.3.246_13.peg or 1005489.3.920_11.peg or 1005489.3.921_12.peg
   MetaNetX MNXR70375

5. 3-Carboxy-1-hydroxypropyl-ThPP:lipoamide, EC 1.2.4.2
   3-Carboxy-1-hydroxypropyl-ThPP + lipoamide <=> S-Succinyldihydrolipoamide + Thiamine diphosphate  (cytosol)
   Genes: 1005489.3.246_13.peg or 1005489.3.920_11.peg or 1005489.3.921_12.peg
   MetaNetX MNXR79613

6. Isocitrate Dehydrogenase (NADP), EC 1.1.1.42
   Isocitrate + NADP+ => 2-Oxoglutarate + CO2 + NADPH  (cytosol)
   Genes: 1005489.3.1696_7.peg

7. Isocitrate lyase, EC 4.1.3.1
   Isocitrate => glyoxylate + Succinate  (cytosol)
   Genes: 1005489.3.5098_41.peg
   MetaNetX MNXR31733

8. succinate dehydrogenase
   FAD + Succinate => FADH2 + Fumarate  (cytosol)

9. fumarate reductase, EC 1.3.99.1
   Fumarate + Menaquinol 8 => Menaquinone 8 + Succinate  (cytosol)
   Genes: 1005489.3.5261_26.peg or 1005489.3.5262_24.peg
   MetaNetX MNXR26704

10. succinate dehydrogenase (irreversible) (menaquinone8)
   Menaquinone 8 + Succinate => Fumarate + Menaquinol 8  (cytosol)
   Genes: 1005489.3.915_29.peg or 1005489.3.916_33.peg

11. fumarate reductase, EC 1.3.99.1
   2-Demethylmenaquinol 8 + Fumarate => 2-Demethylmenaquinone 8 + Succinate  (cytosol)
   Genes: 1005489.3.5261_26.peg or 1005489.3.5262_24.peg
   MetaNetX MNXR69006

12. succinate dehydrogenase (irreversible), EC 1.3.5.2
   Ubiquinone-8 + Succinate => Fumarate + Ubiquinol-8  (cytosol)
   Genes: 1005489.3.915_29.peg or 1005489.3.916_33.peg
   MetaNetX MNXR69008

13. fumarate reductase, EC 1.3.99.1
   Fumarate + Ubiquinol-8 => Ubiquinone-8 + Succinate  (cytosol)

14. succinyl-CoA synthetase (ADP-forming), EC 6.2.1.5
   ATP + CoA + Succinate <=> ADP + phosphate + Succinyl-CoA  (cytosol)
   Genes: 1005489.3.922_21.peg or 1005489.3.923_20.peg
   MetaNetX MNXR4958

15. succinyl-CoA:enzyme N6-(dihydrolipoyl)lysine S-succinyltransferase, irreversible
   dihydrolipoamide + Succinyl-CoA => S-Succinyldihydrolipoamide + CoA  (cytosol)
   Genes: 1005489.3.246_13.peg or 1005489.3.920_11.peg or 1005489.3.921_12.peg

16. Fumarase, EC 4.2.1.2
   Fumarate + H2O <=> L-malate  (cytosol)
   Genes: 1005489.3.2299_36.peg or 1005489.3.2300_34.peg or 1005489.3.5228_35.peg or 1005489.3.5246_36.peg or 1005489.3.927_37.peg
   Rhea 12463; KEGG R01082; MetaNetX MNXR99705

17. (S)-Malate:FAD oxidoreductase, irreversible
   FAD + L-malate => FADH2 + Oxaloacetate  (cytosol)
   Genes: BC47_RS11290

18. Malate Dehydrogenase, EC 1.1.1.299, 1.1.1.37
   L-malate + NAD+ <=> H+ + NADH + Oxaloacetate  (cytosol)
   Genes: 1005489.3.4176_38.peg
   Rhea 21435; KEGG R00342; MetaNetX MNXR101439

19. Oxaloacetate synthase, reversible, EC 2.3.3.1, 2.3.3.3, 4.1.3.7
   Citrate + CoA + H+ <=> Acetyl-CoA + H2O + Oxaloacetate  (cytosol)
   Genes: 1005489.3.912.peg
   MetaNetX MNXR1298

20. phosphoenolpyruvate carboxykinase, EC 4.1.1.49
   ATP + Oxaloacetate => ADP + CO2 + Phosphoenolpyruvate  (cytosol)

21. malic enzyme (NAD), EC 1.1.1.38
   L-malate + NAD+ => CO2 + NADH + Pyruvate  (cytosol)
   Genes: BC47_RS15675
   MetaNetX MNXR3470

22. Citrate Lyase, EC 4.1.3.6
   Citrate => Acetate + Oxaloacetate  (cytosol)
   Genes: BC47_RS21880 or BC47_RS21885 or BC47_RS21875
   Rhea 10763; KEGG R00362; MetaNetX MNXR96731

23. succinate dehyrdogenase, EC 1.3.99.1
   FADH2 + Ubiquinone-8 <=> FAD + Ubiquinol-8  (cytosol)
   Genes: ((BC47_RS21405 or BC47_RS01285) and (BC47_RS01280 or BC47_RS21410)) or BC47_RS0126065 or BC47_RS21415
   MetaNetX MNXR84240

Genes: 1005489.3.246_13.peg, 1005489.3.920_11.peg, 1005489.3.921_12.peg, BC47_RS24435, BC47_RS16565, BC47_RS21880, BC47_RS21885, BC47_RS21875, 1005489.3.5261_26.peg, 1005489.3.5262_24.peg, 1005489.3.2299_36.peg, 1005489.3.2300_34.peg, 1005489.3.5228_35.peg, 1005489.3.5246_36.peg, 1005489.3.927_37.peg, 1005489.3.1696_7.peg, 1005489.3.5098_41.peg, BC47_RS11290, 1005489.3.4176_38.peg, BC47_RS15675, 1005489.3.912.peg, BC47_RS21405, BC47_RS01285, BC47_RS01280, BC47_RS21410, BC47_RS0126065, BC47_RS21415, 1005489.3.915_29.peg, 1005489.3.916_33.peg, 1005489.3.922_21.peg, 1005489.3.923_20.peg

Subsystem: Citric acid cycle